AGORA2 Porphyromonadaceae nov ERR2221201: Purine synthesis
Organism: Porphyromonadaceae nov ERR2221201
11 reactions and 10 genes.
Reactions are grouped by the subsystem they have in other AGORA2 strains.

1. adenylsuccinate lyase (ADSL1r), EC 4.3.2.2
   N6-(1,2-Dicarboxyethyl)-AMP <-> AMP + Fumarate  (cytoplasm)
   Genes: ERR2221201.contigs.RAST.CDS.435

2. adenylosuccinate lyase (ADSL2r), EC 4.3.2.2
   (S)-2-[5-Amino-1-(5-phospho-D-ribosyl)imidazole-4-carboxamido]succinate <-> 5-Amino-1-(5-Phospho-D-ribosyl)imidazole-4-carboxamide + Fumarate  (cytoplasm)
   Genes: ERR2221201.contigs.RAST.CDS.435

3. Phosphoribosylaminoimidazolecarboxamide Formyltransferase (AICART), EC 2.1.2.3
   10-Formyltetrahydrofolate + 5-Amino-1-(5-Phospho-D-ribosyl)imidazole-4-carboxamide <-> 5-Formamido-1-(5-phospho-D-ribosyl)imidazole-4-carboxamide + 5,6,7,8-Tetrahydrofolate  (cytoplasm)
   Genes: ERR2221201.contigs.RAST.CDS.1663 and ERR2221201.contigs.RAST.CDS.1663

4. IMP Cyclohydrolase (IMPC), EC 2.1.2.3, 3.5.4.10
   H2O + IMP <-> 5-Formamido-1-(5-phospho-D-ribosyl)imidazole-4-carboxamide  (cytoplasm)
   Genes: ERR2221201.contigs.RAST.CDS.1663 and ERR2221201.contigs.RAST.CDS.1663

5. Glutamine Phosphoribosyldiphosphate Amidotransferase (GLUPRT), EC 2.4.2.14
   L-glutamine + H2O + 5-Phospho-alpha-D-ribose 1-diphosphate -> L-glutamate + Diphosphate + 5-Phospho-beta-D-ribosylamine  (cytoplasm)
   Genes: ERR2221201.contigs.RAST.CDS.2645 or ERR2221201.contigs.RAST.CDS.2574

6. phosphoribosylglycinamide synthetase (PRAGS), EC 6.3.4.13
   ATP + Glycine + 5-Phospho-beta-D-ribosylamine -> ADP + N1-(5-Phospho-D-ribosyl)glycinamide + H+ + phosphate  (cytoplasm)
   Genes: ERR2221201.contigs.RAST.CDS.445

7. GAR transformylase-T (GART), EC 2.1.2.-
   ATP + Formate + N1-(5-Phospho-D-ribosyl)glycinamide -> ADP + N2-Formyl-N1-(5-phospho-D-ribosyl)glycinamide + H+ + phosphate  (cytoplasm)
   Genes: ERR2221201.contigs.RAST.CDS.2274

8. Phosphoribosylformylglycinamidine Synthase (PRFGS), EC 6.3.5.3
   ATP + N2-Formyl-N1-(5-phospho-D-ribosyl)glycinamide + L-glutamine + H2O -> ADP + 2-(Formamido)-N1-(5-phospho-D-ribosyl)acetamidine + L-glutamate + H+ + phosphate  (cytoplasm)
   Genes: ERR2221201.contigs.RAST.CDS.2575 and unknown gene and ERR2221201.contigs.RAST.CDS.2575

9. phosphoribosylaminoimidazole synthase (PRAIS), EC 6.3.3.1
   ATP + 2-(Formamido)-N1-(5-phospho-D-ribosyl)acetamidine -> ADP + 5-amino-1-(5-phospho-D-ribosyl)imidazole + 2 H+ + phosphate  (cytoplasm)
   Genes: ERR2221201.contigs.RAST.CDS.2620

10. Phosphoribosylaminoimidazole carboxylase (AIRC4), EC 4.1.1.21
   5-amino-1-(5-phospho-D-ribosyl)imidazole + ATP + Bicarbonate -> 5-amino-1-(5-phospho-D-ribosyl)imidazole-4-carboxylate + ADP + H+ + phosphate  (cytoplasm)
   Genes: unknown gene and ERR2221201.contigs.RAST.CDS.1762

11. phosphoribosylaminoimidazolesuccinocarboxamide synthase (PRASCSi), EC 6.3.2.6
   5-amino-1-(5-phospho-D-ribosyl)imidazole-4-carboxylate + L-aspartate + ATP -> (S)-2-[5-Amino-1-(5-phospho-D-ribosyl)imidazole-4-carboxamido]succinate + ADP + H+ + phosphate  (cytoplasm)
   Genes: ERR2221201.contigs.RAST.CDS.551